One subsystem of Path2Models BMID000000142153, a genome-scale metabolic model of Felis catus: 24 reactions and 40 genes.
The model assigns no subsystems; reactions are grouped by the KEGG pathway of their KEGG reaction, so a group may be only a fragment of its pathway. Arrows are two-way because the pipeline did not curate directions.

1. 10-Formyltetrahydrofolate:L-methionyl-tRNA N-formyltransferase, EC 2.1.2.9
   (6S)-5,6,7,8-tetrahydrofolate + N-formylmethionyl-tRNA(fMet) <-> 10-formyltetrahydrofolate(2-) + Met-tRNA(Met)  (intracellular)
   Genes: MTFMT

2. L-Methionine:tRNAMet ligase (AMP-forming), EC 6.1.1.10
   H(+) + diphosphate(3-) + AMP + Met-tRNA(Met) <-> ATP + L-methionine zwitterion + tRNA(Met)  (intracellular)
   Genes: MARS2 or MARS1

3. L-glutamate:tRNA(Glu) ligase (AMP-forming), EC 6.1.1.17, 6.1.1.24
   ATP + L-glutamate + tRNA(Glu) <-> diphosphate(3-) + AMP + L-glutamyl-tRNA(Glu)  (intracellular)
   Genes: EPRS1 or EARS2

4. L-Isoleucine:tRNA(Ile) ligase (AMP-forming), EC 6.1.1.5
   H(+) + diphosphate(3-) + AMP + L-isoleucyl-tRNA(Ile) <-> L-isoleucine zwitterion + ATP + tRNA(Ile)  (intracellular)
   Genes: IARS1 or IARS2

5. L-Asparagine:tRNA(Asn) ligase (AMP-forming), EC 6.1.1.22
   H(+) + diphosphate(3-) + AMP + Asn-tRNA(Asn) <-> L-asparagine zwitterion + ATP + tRNA(Asn)  (intracellular)
   Genes: NARS1 or NARS2

6. L-Histidine:tRNA(His) ligase (AMP-forming), EC 6.1.1.21
   H(+) + diphosphate(3-) + AMP + L-histidyl-tRNA(His) <-> L-histidine zwitterion + ATP + tRNA(His)  (intracellular)
   Genes: HARS1

7. L-Phenylalanine:tRNA(Ala) ligase (AMP-forming), EC 6.1.1.20
   H(+) + diphosphate(3-) + AMP + L-phenylalanyl-tRNA(Phe) <-> ATP + tRNA(Phe) + L-phenylalanine  (intracellular)
   Genes: FARS2 or FARSB or FARS2 or FARSA

8. L-Arginine:tRNA(Arg) ligase (AMP-forming), EC 6.1.1.19
   2 H(+) + diphosphate(3-) + AMP + Arg-tRNA(Arg) <-> ATP + L-argininium(1+) + tRNA(Arg)  (intracellular)
   Genes: RARS1 or RARS2

9. L-Glutamine:tRNA(Gln) ligase (AMP-forming), EC 6.1.1.18
   H(+) + diphosphate(3-) + AMP + Gln-tRNA(Gln) <-> ATP + L-glutamine zwitterion + tRNA(Gln)  (intracellular)
   Genes: QARS1

10. L-Cysteine:tRNA(Cys) ligase (AMP-forming), EC 6.1.1.16
   H(+) + ATP + L-cysteine zwitterion + tRNA(Cys) <-> diphosphate(3-) + AMP + L-cysteinyl-tRNA(Cys)  (intracellular)
   Genes: CARS1 or CARS2

11. glycine:tRNA(Gly) ligase (AMP-forming), EC 6.1.1.14
   H(+) + diphosphate(3-) + AMP + glycyl-tRNA(Gly) <-> glycine + ATP + tRNA(Gly)  (intracellular)
   Genes: GARS1

12. L-Aspartate:tRNA(Asp) ligase (AMP-forming), EC 6.1.1.12, 6.1.1.23
   ATP + L-aspartate(1-) + tRNA(Asp) <-> diphosphate(3-) + AMP + L-aspartyl-tRNA(Asn)  (intracellular)
   Genes: DARS1 or DARS2

13. L-Serine:tRNA(Ser) ligase (AMP-forming), EC 6.1.1.11
   H(+) + diphosphate(3-) + AMP + L-seryl-tRNA(Ser) <-> ATP + L-serine + tRNA(Ser)  (intracellular)
   Genes: LOC101092731 or SARS2

14. L-serine:tRNASec ligase (AMP-forming), EC 6.1.1.11
   H(+) + ATP + L-serine + tRNA(Sec) <-> diphosphate(3-) + AMP + L-seryl-tRNA(Sec)  (intracellular)
   Genes: LOC101092731 or SARS2

15. L-Valine:tRNAVal ligase (AMP-forming), EC 6.1.1.9
   H(+) + diphosphate(3-) + AMP + L-valyl-tRNA(Val) <-> L-valine zwitterion + ATP + tRNA(Val)  (intracellular)
   Genes: VARS1 or VARS2

16. L-Alanine:tRNA(Ala) ligase (AMP-forming), EC 6.1.1.7
   H(+) + diphosphate(3-) + AMP + Ala-tRNA(Ala) <-> ATP + L-alanine zwitterion + tRNA(Ala)  (intracellular)
   Genes: AARS1 or AARS2

17. L-Lysine:tRNALys ligase (AMP-forming), EC 6.1.1.6
   H(+) + ATP + L-lysinium(1+) + MNXM95609 <-> diphosphate(3-) + AMP + L-lysyl-tRNA(Lys)  (intracellular)
   Genes: KARS1

18. L-Leucine:tRNA(Leu) ligase (AMP-forming), EC 6.1.1.4
   H(+) + diphosphate(3-) + AMP + Leu-tRNA(Leu) <-> L-leucine zwitterion + ATP + tRNA(Leu)  (intracellular)
   Genes: LARS2 or LARS1

19. L-Threonine:tRNA(Thr) ligase (AMP-forming), EC 6.1.1.3
   H(+) + diphosphate(3-) + AMP + L-threonyl-tRNA(Thr) <-> L-threonine zwitterion + ATP + tRNA(Thr)  (intracellular)
   Genes: TARS1 or TARS3 or TARS2

20. L-Tryptophan -tRNA(Trp) ligase (AMP-forming), EC 6.1.1.2
   H(+) + diphosphate(3-) + AMP + L-tryptophyl-tRNA(Trp) <-> ATP + tRNA(Trp) + L-tryptophan zwitterion  (intracellular)
   Genes: WARS2 or WARS1

21. L-Tyrosine:tRNA(Tyr) ligase (AMP-forming), EC 6.1.1.1
   H(+) + diphosphate(3-) + AMP + L-tyrosyl-tRNA(Tyr) <-> ATP + L-tyrosine zwitterion + tRNA(Tyr)  (intracellular)
   Genes: YARS1 or YARS2

22. L-proline:tRNA(Pro) ligase (AMP-forming), EC 6.1.1.15
   H(+) + diphosphate(3-) + AMP + L-prolyl-tRNA(Pro) <-> L-proline + ATP + tRNA(Pro)  (intracellular)
   Genes: EPRS1 or PARS2

23. L-seryl-tRNA(Sec) kinase, EC 2.7.1.164
   ATP + L-seryl-tRNA(Sec) <-> O-Phosphoseryl-tRNA(Sec) + ADP  (intracellular)
   Genes: PSTK

24. selenophosphate:O-phospho-L-seryl-tRNA(Sec) selenium transferase, EC 2.9.1.2
   selenophosphate + H2O + O-Phosphoseryl-tRNA(Sec) <-> 2 phosphate + L-selenocysteinyl-tRNA(Sec)  (intracellular)
   Genes: SEPSECS

Subsystem: Aminoacyl-tRNA biosynthesis